output_orthofinder_from_sf301 (PaulineGHG/aucomana): anaerobic energy metabolism (invertebrates, cytosol)
Organism: an organism or community that the file does not name
4 reactions and 8 genes.

- L-alanine ⇌ D-alanine in the cytosol. alanine racemase 1, encoded by (c1639) or (c5028) or (c2014).
- L-aspartate + 2-oxoglutarate ⇌ oxaloacetate + L-glutamate in the cytosol. aspartate aminotransferase, encoded by c1070.
- (S)-malate + NAD+ ⇌ oxaloacetate + NADH + H+ in the cytosol. malate dehydrogenase, encoded by (c3991) or (c1912).
- H+ + phosphoenolpyruvate + ADP → ATP + pyruvate in the cytosol. pyruvate kinase I, encoded by (c2268) or (c2071).

Genes: c1639, c5028, c2014, c1070, c3991, c1912, c2268, c2071